A KEGG organism pathway
Organism: Treponema socranskii subsp. buccale (Prokaryotes > Bacteria > Spirochaetota > Treponema) (part 1 of 2)
Projected from a reference pathway through KEGG orthologs, so not all of it need apply to this organism.

Reaction sequence 1:
1. Pyruvate <=> (S)-2-Acetolactate. (S)-2-Acetolactate + CO2 <=> 2 Pyruvate (R00226, EC 2.2.1.6). Catalysed by acetolactate synthase I/II/III large subunit: ilvB (HRI97_08710), ilvB (HRI97_09010), HRI97_09265; acetolactate synthase I/III small subunit: ilvN (HRI97_04900).
2. (S)-2-Acetolactate <=> 3-Hydroxy-3-methyl-2-oxobutanoic acid (R05071, EC 1.1.1.86). Catalysed by ketol-acid reductoisomerase: ilvC (HRI97_02690).
3. 3-Hydroxy-3-methyl-2-oxobutanoic acid <=> (R)-2,3-Dihydroxy-3-methylbutanoate. (R)-2,3-Dihydroxy-3-methylbutanoate + NADP+ <=> 3-Hydroxy-3-methyl-2-oxobutanoic acid + NADPH + H+ (R04440, EC 1.1.1.86). Catalysed by ketol-acid reductoisomerase: ilvC.
  Alternative to steps 2-3: (S)-2-Acetolactate => (R)-2,3-Dihydroxy-3-methylbutanoate. (R)-2,3-Dihydroxy-3-methylbutanoate + NADP+ <=> (S)-2-Acetolactate + NADPH + H+ (R04439, EC 1.1.1.86). Catalysed by ketol-acid reductoisomerase: ilvC.
4. (R)-2,3-Dihydroxy-3-methylbutanoate <=> 3-Methyl-2-oxobutanoic acid. (R)-2,3-Dihydroxy-3-methylbutanoate <=> 3-Methyl-2-oxobutanoic acid + H2O (R04441, EC 4.2.1.9). Catalysed by dihydroxy-acid dehydratase: ilvD (HRI97_08715).
5. 3-Methyl-2-oxobutanoic acid <=> L-Valine. L-Valine + 2-Oxoglutarate <=> 3-Methyl-2-oxobutanoic acid + L-Glutamate (R01214, EC 2.6.1.42). Catalysed by branched-chain amino acid aminotransferase: HRI97_03700.
6. New starting compound: 2-Oxobutanoate <=> (S)-2-Aceto-2-hydroxybutanoate. Pyruvate + 2-Oxobutanoate <=> (S)-2-Aceto-2-hydroxybutanoate + CO2 (R08648, EC 2.2.1.6). Catalysed by acetolactate synthase I/II/III large subunit: ilvB, HRI97_09265; acetolactate synthase I/III small subunit: ilvN.
7. (S)-2-Aceto-2-hydroxybutanoate <=> (R)-3-Hydroxy-3-methyl-2-oxopentanoate (R05069, EC 1.1.1.86). Catalysed by ketol-acid reductoisomerase: ilvC.
8. (R)-3-Hydroxy-3-methyl-2-oxopentanoate <=> (R)-2,3-Dihydroxy-3-methylpentanoate. (R)-2,3-Dihydroxy-3-methylpentanoate + NADP+ <=> (R)-3-Hydroxy-3-methyl-2-oxopentanoate + NADPH + H+ (R05068, EC 1.1.1.86). Catalysed by ketol-acid reductoisomerase: ilvC.
9. (R)-2,3-Dihydroxy-3-methylpentanoate <=> (S)-3-Methyl-2-oxopentanoic acid. (R)-2,3-Dihydroxy-3-methylpentanoate <=> (S)-3-Methyl-2-oxopentanoic acid + H2O (R05070, EC 4.2.1.9). Catalysed by dihydroxy-acid dehydratase: ilvD.
10. (S)-3-Methyl-2-oxopentanoic acid <=> L-Isoleucine. L-Isoleucine + 2-Oxoglutarate <=> (S)-3-Methyl-2-oxopentanoic acid + L-Glutamate (R02199, EC 2.6.1.42). Catalysed by branched-chain amino acid aminotransferase: HRI97_03700.

Reaction sequence 2:
1. L-Aspartate <=> 4-Phospho-L-aspartate. ATP + L-Aspartate <=> ADP + 4-Phospho-L-aspartate (R00480, EC 2.7.2.4). Catalysed by bifunctional aspartokinase / homoserine dehydrogenase 1: thrA (HRI97_04890).
2. 4-Phospho-L-aspartate <=> L-Aspartate 4-semialdehyde. L-Aspartate 4-semialdehyde + Orthophosphate + NADP+ <=> 4-Phospho-L-aspartate + NADPH + H+ (R02291, EC 1.2.1.11). Catalysed by aspartate-semialdehyde dehydrogenase: asd (HRI97_08810).
3. L-Aspartate 4-semialdehyde <=> L-Homoserine. L-Homoserine + NAD+ <=> L-Aspartate 4-semialdehyde + NADH + H+ (R01773, EC 1.1.1.3). Catalysed by bifunctional aspartokinase / homoserine dehydrogenase 1: thrA. Alternatively: L-Homoserine + NADP+ <=> L-Aspartate 4-semialdehyde + NADPH + H+ (R01775, EC 1.1.1.3). Catalysed by bifunctional aspartokinase / homoserine dehydrogenase 1: thrA.
4. L-Homoserine <=> O-Phospho-L-homoserine. ATP + L-Homoserine <=> ADP + O-Phospho-L-homoserine (R01771, EC 2.7.1.39). Catalysed by phosphoserine / homoserine phosphotransferase: thrH (HRI97_01655).
5. O-Phospho-L-homoserine <=> L-Threonine. O-Phospho-L-homoserine + H2O <=> L-Threonine + Orthophosphate (R01466, EC 4.2.3.1). Catalysed by threonine synthase: HRI97_01675, thrC (HRI97_04190).

Reaction sequence 3:
1. 3-Methyl-2-oxobutanoic acid + Acetyl-CoA <=> alpha-Isopropylmalate. alpha-Isopropylmalate + CoA <=> Acetyl-CoA + 3-Methyl-2-oxobutanoic acid + H2O (R01213, EC 2.3.3.13). Catalysed by 2-isopropylmalate synthase: leuA (HRI97_04610), HRI97_08745.
2. alpha-Isopropylmalate <=> (2R,3S)-3-Isopropylmalate. alpha-Isopropylmalate <=> 2-Isopropylmaleate + H2O (R03968, EC 4.2.1.33). Catalysed by 3-isopropylmalate/(R)-2-methylmalate dehydratase large subunit: HRI97_06280; 3-isopropylmalate/(R)-2-methylmalate dehydratase small subunit: HRI97_06285. Then: (2R,3S)-3-Isopropylmalate <=> 2-Isopropylmaleate + H2O (R04001, EC 4.2.1.33). Catalysed by 3-isopropylmalate/(R)-2-methylmalate dehydratase large subunit: HRI97_06280; 3-isopropylmalate/(R)-2-methylmalate dehydratase small subunit: HRI97_06285.
3. (2R,3S)-3-Isopropylmalate => 4-Methyl-2-oxopentanoate. (2R,3S)-3-Isopropylmalate + NAD+ <=> (2S)-2-Isopropyl-3-oxosuccinate + NADH + H+ (R04426, EC 1.1.1.85). Catalysed by 3-isopropylmalate dehydrogenase: leuB (HRI97_08740). Then: 4-Methyl-2-oxopentanoate + CO2 <=> (2S)-2-Isopropyl-3-oxosuccinate (R01652). Non-enzymatic.

Reaction sequence 4:
1. D-Glucose 1-phosphate <=> dTDP-glucose. dTTP + D-Glucose 1-phosphate <=> Diphosphate + dTDP-glucose (R02328, EC 2.7.7.24). Catalysed by glucose-1-phosphate thymidylyltransferase: rfbA (HRI97_12060).
2. dTDP-glucose <=> dTDP-4-oxo-6-deoxy-D-glucose. dTDP-glucose <=> dTDP-4-oxo-6-deoxy-D-glucose + H2O (R06513, EC 4.2.1.46). Catalysed by dTDP-glucose 4,6-dehydratase: rfbB (HRI97_12070).
3. dTDP-4-oxo-6-deoxy-D-glucose <=> dTDP-4-dehydro-beta-L-rhamnose (R06514, EC 5.1.3.13). Catalysed by dTDP-4-dehydrorhamnose 3,5-epimerase: rfbC (HRI97_12065).
4. dTDP-4-dehydro-beta-L-rhamnose <=> dTDP-L-rhamnose. dTDP-L-rhamnose + NADP+ <=> dTDP-4-dehydro-beta-L-rhamnose + NADPH + H+ (R02777, EC 1.1.1.133). Catalysed by dTDP-4-dehydrorhamnose reductase: rfbD (HRI97_05725).

Reaction sequence 5 (genes listed for only part of it):
1. D-Glyceraldehyde 3-phosphate + Pyruvate <=> 1-Deoxy-D-xylulose 5-phosphate. Pyruvate + D-Glyceraldehyde 3-phosphate <=> 1-Deoxy-D-xylulose 5-phosphate + CO2 (R05636, EC 2.2.1.7). Catalysed by 1-deoxy-D-xylulose-5-phosphate synthase: HRI97_08405.
2. 1-Deoxy-D-xylulose 5-phosphate <=> 2-C-Methyl-D-erythritol 4-phosphate. 2-C-Methyl-D-erythritol 4-phosphate + NADP+ <=> 1-Deoxy-D-xylulose 5-phosphate + NADPH + H+ (R05688, EC 1.1.1.267). Catalysed by 1-deoxy-D-xylulose-5-phosphate reductoisomerase: HRI97_05770.
3. 2-C-Methyl-D-erythritol 4-phosphate <=> 4-(Cytidine 5'-diphospho)-2-C-methyl-D-erythritol. 2-C-Methyl-D-erythritol 4-phosphate + CTP <=> 4-(Cytidine 5'-diphospho)-2-C-methyl-D-erythritol + Diphosphate (R05633, EC 2.7.7.60). Catalysed by 2-C-methyl-D-erythritol 4-phosphate cytidylyltransferase / 2-C-methyl-D-erythritol 2,4-cyclodiphosphate synthase: HRI97_09045.
4. 4-(Cytidine 5'-diphospho)-2-C-methyl-D-erythritol <=> 2-Phospho-4-(cytidine 5'-diphospho)-2-C-methyl-D-erythritol. Reaction R05634. No gene is listed for this step.
5. 2-Phospho-4-(cytidine 5'-diphospho)-2-C-methyl-D-erythritol <=> 2-C-Methyl-D-erythritol 2,4-cyclodiphosphate. 2-Phospho-4-(cytidine 5'-diphospho)-2-C-methyl-D-erythritol <=> 2-C-Methyl-D-erythritol 2,4-cyclodiphosphate + CMP (R05637, EC 4.6.1.12). Catalysed by 2-C-methyl-D-erythritol 4-phosphate cytidylyltransferase / 2-C-methyl-D-erythritol 2,4-cyclodiphosphate synthase: HRI97_09045.
6. 2-C-Methyl-D-erythritol 2,4-cyclodiphosphate <=> 1-Hydroxy-2-methyl-2-butenyl 4-diphosphate. 2-C-Methyl-D-erythritol 2,4-cyclodiphosphate + 2 Reduced ferredoxin <=> 1-Hydroxy-2-methyl-2-butenyl 4-diphosphate + H2O + 2 Oxidized ferredoxin (R08689, EC 1.17.7.1). Catalysed by (E)-4-hydroxy-3-methylbut-2-enyl-diphosphate synthase: ispG (HRI97_07840). Alternatively: 1-Hydroxy-2-methyl-2-butenyl 4-diphosphate + H2O + Oxidized flavodoxin <=> 2-C-Methyl-D-erythritol 2,4-cyclodiphosphate + Reduced flavodoxin (R10859, EC 1.17.7.3). Catalysed by (E)-4-hydroxy-3-methylbut-2-enyl-diphosphate synthase: ispG.
7. 1-Hydroxy-2-methyl-2-butenyl 4-diphosphate <=> Isopentenyl diphosphate. 1-Hydroxy-2-methyl-2-butenyl 4-diphosphate + 2 Reduced ferredoxin + 2 H+ <=> Isopentenyl diphosphate + 2 Oxidized ferredoxin + H2O (R05884, EC 1.17.7.4). Catalysed by 4-hydroxy-3-methylbut-2-en-1-yl diphosphate reductase: ispH (HRI97_08875).
8. Isopentenyl diphosphate <=> Dimethylallyl diphosphate. Reaction R01123. No gene is listed for this step.

Reaction sequence 6 (genes listed for only part of it):
1. 5-Phospho-alpha-D-ribose 1-diphosphate <=> 1-(5-Phospho-D-ribosyl)-ATP. 1-(5-Phospho-D-ribosyl)-ATP + Diphosphate <=> ATP + 5-Phospho-alpha-D-ribose 1-diphosphate (R01071, EC 2.4.2.17). Catalysed by ATP phosphoribosyltransferase: HRI97_10165.
2. 1-(5-Phospho-D-ribosyl)-ATP <=> Phosphoribosyl-AMP. Reaction R04035. No gene is listed for this step.
3. Phosphoribosyl-AMP <=> 5-(5-Phospho-D-ribosylaminoformimino)-1-(5-phosphoribosyl)-imidazole-4-carboxamide. Reaction R04037. No gene is listed for this step.
4. 5-(5-Phospho-D-ribosylaminoformimino)-1-(5-phosphoribosyl)-imidazole-4-carboxamide <=> N-(5'-Phospho-D-1'-ribulosylformimino)-5-amino-1-(5''-phospho-D-ribosyl)-4-imidazolecarboxamide. Reaction R04640. No gene is listed for this step.
5. N-(5'-Phospho-D-1'-ribulosylformimino)-5-amino-1-(5''-phospho-D-ribosyl)-4-imidazolecarboxamide <=> D-erythro-1-(Imidazol-4-yl)glycerol 3-phosphate. N-(5'-Phospho-D-1'-ribulosylformimino)-5-amino-1-(5''-phospho-D-ribosyl)-4-imidazolecarboxamide + L-Glutamine <=> D-erythro-1-(Imidazol-4-yl)glycerol 3-phosphate + 1-(5'-Phosphoribosyl)-5-amino-4-imidazolecarboxamide + L-Glutamate (R04558, EC 4.3.2.10). Catalysed by imidazole glycerol-phosphate synthase subunit HisF: hisF (HRI97_04485); imidazole glycerol-phosphate synthase subunit HisH: hisH (HRI97_04490).
6. D-erythro-1-(Imidazol-4-yl)glycerol 3-phosphate <=> 3-(Imidazol-4-yl)-2-oxopropyl phosphate. D-erythro-1-(Imidazol-4-yl)glycerol 3-phosphate <=> 3-(Imidazol-4-yl)-2-oxopropyl phosphate + H2O (R03457, EC 4.2.1.19). Catalysed by imidazoleglycerol-phosphate dehydratase: HRI97_10170.
7. 3-(Imidazol-4-yl)-2-oxopropyl phosphate <=> L-Histidinol phosphate. L-Histidinol phosphate + 2-Oxoglutarate <=> 3-(Imidazol-4-yl)-2-oxopropyl phosphate + L-Glutamate (R03243, EC 2.6.1.9). Catalysed by histidinol-phosphate aminotransferase: HRI97_10245.
8. L-Histidinol phosphate <=> L-Histidinol. Reaction R03013. No gene is listed for this step.
9. L-Histidinol <=> L-Histidinal. L-Histidinol + NAD+ <=> L-Histidinal + NADH + H+ (R03012, EC 1.1.1.23). Catalysed by histidinol dehydrogenase: hisD (HRI97_09875).
10. L-Histidinal <=> L-Histidine. L-Histidinal + H2O + NAD+ <=> L-Histidine + NADH + H+ (R01163, EC 1.1.1.23). Catalysed by histidinol dehydrogenase: hisD.

Reaction sequence 7 (genes listed for only part of it):
1. L-Aspartate <=> 4-Phospho-L-aspartate. Reaction R00480 (thrA), as in step 1 of reaction sequence 2.
2. 4-Phospho-L-aspartate <=> L-Aspartate 4-semialdehyde. Reaction R02291 (asd), as in step 2 of reaction sequence 2.
3. L-Aspartate 4-semialdehyde <=> (2S,4S)-4-Hydroxy-2,3,4,5-tetrahydrodipicolinate. L-Aspartate 4-semialdehyde + Pyruvate <=> (2S,4S)-4-Hydroxy-2,3,4,5-tetrahydrodipicolinate + H2O (R10147, EC 4.3.3.7). Catalysed by 4-hydroxy-tetrahydrodipicolinate synthase: HRI97_08815.
4. (2S,4S)-4-Hydroxy-2,3,4,5-tetrahydrodipicolinate <=> 2,3,4,5-Tetrahydrodipicolinate. Reaction R04198 or R04199. No gene is listed for this step.
5. 2,3,4,5-Tetrahydrodipicolinate <=> LL-2,6-Diaminoheptanedioate. LL-2,6-Diaminoheptanedioate + 2-Oxoglutarate <=> 2,3,4,5-Tetrahydrodipicolinate + L-Glutamate + H2O (R07613, EC 2.6.1.83). Catalysed by LL-diaminopimelate aminotransferase: HRI97_01005.
6. LL-2,6-Diaminoheptanedioate <=> meso-2,6-Diaminoheptanedioate. Reaction R02735. No gene is listed for this step.
7. meso-2,6-Diaminoheptanedioate <=> L-Lysine. meso-2,6-Diaminoheptanedioate <=> L-Lysine + CO2 (R00451, EC 4.1.1.20). Catalysed by diaminopimelate decarboxylase: HRI97_08310.

Reaction sequence 8 (genes listed for only part of it):
1. Phosphoenolpyruvate + D-Erythrose 4-phosphate <=> 2-Dehydro-3-deoxy-D-arabino-heptonate 7-phosphate. Phosphoenolpyruvate + D-Erythrose 4-phosphate + H2O <=> 2-Dehydro-3-deoxy-D-arabino-heptonate 7-phosphate + Orthophosphate (R01826, EC 2.5.1.54). Catalysed by 3-deoxy-7-phosphoheptulonate synthase: aroF (HRI97_08845).
2. 2-Dehydro-3-deoxy-D-arabino-heptonate 7-phosphate <=> 3-Dehydroquinate. 2-Dehydro-3-deoxy-D-arabino-heptonate 7-phosphate <=> 3-Dehydroquinate + Orthophosphate (R03083, EC 4.2.3.4). Catalysed by 3-dehydroquinate synthase: HRI97_04410.
3. 3-Dehydroquinate <=> 3-Dehydroshikimate. 3-Dehydroquinate <=> 3-Dehydroshikimate + H2O (R03084, EC 4.2.1.10). Catalysed by 3-dehydroquinate dehydratase / shikimate dehydrogenase: HRI97_03310.
4. 3-Dehydroshikimate <=> Shikimate. Shikimate + NADP+ <=> 3-Dehydroshikimate + NADPH + H+ (R02413, EC 1.1.1.25). Catalysed by 3-dehydroquinate dehydratase / shikimate dehydrogenase: HRI97_03310.
5. Shikimate <=> Shikimate 3-phosphate. Reaction R02412. No gene is listed for this step.
6. Shikimate 3-phosphate <=> 5-O-(1-Carboxyvinyl)-3-phosphoshikimate. Reaction R03460. No gene is listed for this step.
7. 5-O-(1-Carboxyvinyl)-3-phosphoshikimate <=> Chorismate. 5-O-(1-Carboxyvinyl)-3-phosphoshikimate <=> Chorismate + Orthophosphate (R01714, EC 4.2.3.5). Catalysed by chorismate synthase: aroC (HRI97_02465).

Reaction sequence 9 (genes listed for only part of it):
1. Ammonia <=> L-Glutamine. ATP + L-Glutamate + Ammonia <=> ADP + Orthophosphate + L-Glutamine (R00253, EC 6.3.1.2). Catalysed by glutamine synthetase: HRI97_00780.
2. L-Glutamine <=> Carbamoyl phosphate. 2 ATP + L-Glutamine + HCO3- + H2O <=> 2 ADP + Orthophosphate + L-Glutamate + Carbamoyl phosphate (R00575, EC 6.3.5.5). Catalysed by carbamoyl-phosphate synthase large subunit: carB (HRI97_11150).
3. Carbamoyl phosphate <=> L-Citrulline. Carbamoyl phosphate + L-Ornithine <=> Orthophosphate + L-Citrulline (R01398, EC 2.1.3.3). Catalysed by ornithine carbamoyltransferase: argF (HRI97_05150).
4. L-Citrulline <=> N-(L-Arginino)succinate. ATP + L-Citrulline + L-Aspartate <=> AMP + Diphosphate + N-(L-Arginino)succinate (R01954, EC 6.3.4.5). Catalysed by argininosuccinate synthase: HRI97_03235.
5. N-(L-Arginino)succinate <=> L-Arginine. N-(L-Arginino)succinate <=> Fumarate + L-Arginine (R01086, EC 4.3.2.1). Catalysed by argininosuccinate lyase: argH (HRI97_08340).
6. L-Arginine <=> CO2 + Ammonia. Reaction R13308. No gene is listed for this step.

Reaction sequence 10 (genes listed for only part of it):
1. D-Glucose 1-phosphate <=> ADP-glucose. ATP + D-Glucose 1-phosphate <=> Diphosphate + ADP-glucose (R00948, EC 2.7.7.27). Catalysed by glucose-1-phosphate adenylyltransferase: HRI97_04045.
2. ADP-glucose <=> Amylose. ADP-glucose + Amylose <=> ADP + Amylose (R02421, EC 2.4.1.21). Catalysed by starch synthase: glgA (HRI97_05745).
3. Amylose <=> Starch. Reaction R02110. No gene is listed for this step.
4. Starch <=> Maltodextrin. Starch + n H2O <=> (n+1) Maltodextrin (R11261, EC 3.2.1.68). Catalysed by isoamylase: glgX (HRI97_02475).
5. Maltodextrin <=> 1-alpha-D-[(1->4)-alpha-D-Glucosyl](n-1)-alpha-D-glucopyranoside. Reaction R01824. No gene is listed for this step.
6. 1-alpha-D-[(1->4)-alpha-D-Glucosyl](n-1)-alpha-D-glucopyranoside <=> alpha,alpha-Trehalose. Reaction R11256. No gene is listed for this step.

Further reactions:
  L-Glutamate <=> L-Glutamyl-tRNA(Glu). tRNA(Glu) + L-Glutamate + ATP <=> L-Glutamyl-tRNA(Glu) + Diphosphate + AMP (R05578, EC 6.1.1.17). Catalysed by glutamyl-tRNA synthetase: HRI97_01080.
  2-Phosphoglycolate <=> Glycolate. 2-Phosphoglycolate + H2O <=> Glycolate + Orthophosphate (R01334, EC 3.1.3.18). Catalysed by phosphoglycolate phosphatase: HRI97_02990.
  Glycine <=> L-Serine. 5,10-Methylenetetrahydrofolate + Glycine + H2O <=> Tetrahydrofolate + L-Serine (R00945, EC 2.1.2.1). Catalysed by glycine hydroxymethyltransferase: HRI97_10325.
  D-Fructose 6-phosphate <=> D-Mannose 6-phosphate. D-Mannose 6-phosphate <=> D-Fructose 6-phosphate (R00772, EC 5.3.1.8). Catalysed by mannose-6-phosphate isomerase: HRI97_03110.
  D-Mannose 1-phosphate <=> GDP-mannose. GTP + D-Mannose 1-phosphate <=> Diphosphate + GDP-mannose (R00885, EC 2.7.7.13). Catalysed by mannose-1-phosphate guanylyltransferase: HRI97_02365.
  Anthraniloyl-CoA <=> 2-Methylquinolin-4-ol. Anthraniloyl-CoA + 2 Malonyl-CoA <=> 2-Methylquinolin-4-ol + 3 CO2 + 3 CoA (R12049, EC 2.3.1.-). Catalysed by acyl carrier protein: acpP (HRI97_05835), HRI97_11895, HRI97_11900.
  L-Methionine <=> S-Adenosyl-L-methionine. Orthophosphate + Diphosphate + S-Adenosyl-L-methionine <=> ATP + L-Methionine + H2O (R00177, EC 2.5.1.6). Catalysed by S-adenosylmethionine synthetase: HRI97_01630.
  Phosphoenolpyruvate <=> 3-Phosphonopyruvate (R00661, EC 5.4.2.9). Catalysed by phosphoenolpyruvate phosphomutase / 2-hydroxyethylphosphonate cytidylyltransferase: aepX (HRI97_05665).
  3-Phosphonopyruvate <=> Phosphonoacetaldehyde. 3-Phosphonopyruvate <=> Phosphonoacetaldehyde + CO2 (R04053, EC 4.1.1.82). Catalysed by phosphonopyruvate decarboxylase: aepY (HRI97_05660).
  2-Hydroxyethylphosphonate <=> Cytidine 5'-{[hydroxy(2-hydroxyethyl)phosphonoyl]phosphate}. 2-Hydroxyethylphosphonate + CTP <=> Cytidine 5'-{[hydroxy(2-hydroxyethyl)phosphonoyl]phosphate} + Diphosphate (R12498, EC 2.7.7.104). Catalysed by phosphoenolpyruvate phosphomutase / 2-hydroxyethylphosphonate cytidylyltransferase: aepX.
  Acetyl-CoA + Oxaloacetate <=> Citrate. Citrate + CoA <=> Acetyl-CoA + H2O + Oxaloacetate (R00351, EC 2.3.3.5). Catalysed by 2-methylcitrate synthase: HRI97_05040.
  Citrate <=> cis-Aconitate. Citrate <=> cis-Aconitate + H2O (R01325, EC 4.2.1.3). Catalysed by aconitate hydratase A / 2-methylisocitrate dehydratase: HRI97_04235.
  cis-Aconitate <=> Isocitrate. Isocitrate <=> cis-Aconitate + H2O (R01900, EC 4.2.1.3). Catalysed by aconitate hydratase A / 2-methylisocitrate dehydratase: HRI97_04235.
  2-Dehydropantoate <=> (R)-Pantoate. (R)-Pantoate + NADP+ <=> 2-Dehydropantoate + NADPH + H+ (R02472, EC 1.1.1.169). Catalysed by 2-dehydropantoate 2-reductase: HRI97_00580.
  Chorismate <=> Prephenate (R01715, EC 5.4.99.5). Catalysed by chorismate mutase: HRI97_06035.
  Phenylpyruvate <=> L-Phenylalanine. L-Phenylalanine + 2-Oxoglutarate <=> Phenylpyruvate + L-Glutamate (R00694, EC 2.6.1.1, 2.6.1.9). Catalysed by histidinol-phosphate aminotransferase: HRI97_10245; aspartate aminotransferase: HRI97_05740.
  trans,trans-Farnesyl diphosphate <=> di-trans,poly-cis-Undecaprenyl diphosphate. trans,trans-Farnesyl diphosphate + 8 Isopentenyl diphosphate <=> di-trans,poly-cis-Undecaprenyl diphosphate + 8 Diphosphate (R06447, EC 2.5.1.31). Catalysed by undecaprenyl diphosphate synthase: uppS (HRI97_05780).
  trans,trans-Farnesyl diphosphate <=> all-trans-Octaprenyl diphosphate. trans,trans-Farnesyl diphosphate + 5 Isopentenyl diphosphate <=> all-trans-Octaprenyl diphosphate + 5 Diphosphate (R09248, EC 2.5.1.90). Catalysed by octaprenyl-diphosphate synthase: HRI97_10570.
  Acyl-carrier protein + Malonyl-CoA <=> Malonyl-[acyl-carrier protein]. Malonyl-CoA + Acyl-carrier protein <=> CoA + Malonyl-[acyl-carrier protein] (R01626, EC 2.3.1.39). Catalysed by [acyl-carrier-protein] S-malonyltransferase: HRI97_01100.

The pathway described above: Biosynthesis of secondary metabolites - Treponema socranskii subsp. buccale
KEGG pathway tsk01110
Class: Pathway map
